Lactobacillus alimentarius DSM 20249 (Tjmoutinho/Lactobacillus): Pantothenate and CoA biosynthesis
Organism: Companilactobacillus alimentarius
10 reactions and 5 genes.
The model file names no subsystems; reactions are grouped by the subsystem or pathway that their identifiers have in BiGG, VMH, KEGG or MetaCyc, so a group may be only a fragment of its pathway.

1. ATP:pantothenate 4'-phosphotransferase (rxn12510_c), EC 2.7.1.33
   ATP + PAN <-> ADP + H+ + 4-phosphopantothenate  (cytosol)
   Genes: 1423720_._3_._peg_._798 or 1423720_._3_._peg_._798

2. (R)-4'-Phosphopantothenate:L-cysteine ligase (rxn09177_c), EC 6.3.2.5
   CTP + L-Cysteine + 4-phosphopantothenate -> PPi + CMP + 2 H+ + (R)-4'-Phosphopantothenoyl-L-cysteine  (cytosol)
   Genes: 1423720_._3_._peg_._195

3. ATP:pantothenate 4'-phosphotransferase (rxn03047_c), EC 2.7.1.33
   ATP + N-Pantothenoylcysteine <-> ADP + H+ + (R)-4'-Phosphopantothenoyl-L-cysteine  (cytosol)
   Genes: 1423720_._3_._peg_._798

4. N-[(R)-4'-Phosphopantothenoyl]-L-cysteine carboxy-lyase (rxn02341_c), EC 4.1.1.36
   H+ + (R)-4'-Phosphopantothenoyl-L-cysteine -> CO2 + Phosphopantetheine  (cytosol)
   Genes: 1423720_._3_._peg_._195 and 1423720_._3_._peg_._195

5. ATP:pantetheine-4'-phosphate adenylyltransferase (rxn02175_c), EC 2.7.7.3
   ATP + Phosphopantetheine <-> PPi + Dephospho-CoA  (cytosol)
   Genes: 1423720_._3_._peg_._1683

6. ATP:dephospho-CoA 3'-phosphotransferase (rxn00100_c), EC 2.7.1.24
   ATP + Dephospho-CoA -> ADP + CoA + H+  (cytosol)
   Genes: 1423720_._3_._peg_._2078

7. ATP:pantothenate 4'-phosphotransferase (rxn02128_c), EC 2.7.1.33, 2.7.1.34
   ATP + Pantetheine <-> ADP + H+ + Phosphopantetheine  (cytosol)
   Genes: 1423720_._3_._peg_._798

8. (R)-4'-Phosphopantothenate:L-cysteine ligase (rxn12512_c), EC 6.3.2.5, 6.3.2.51
   ATP + L-Cysteine + 4-phosphopantothenate -> PPi + AMP + 2 H+ + (R)-4'-Phosphopantothenoyl-L-cysteine  (cytosol)
   Genes: 1423720_._3_._peg_._195

9. 5,10-Methylenetetrahydrofolate:3-methyl-2-oxobutanoate hydroxymethyltransferase (rxn00912_c), EC 2.1.2.11
   H2O + 3-Methyl-2-oxobutanoate + 5-10-Methylenetetrahydrofolate <-> Tetrahydrofolate + 2-Dehydropantoate  (cytosol)
   Genes: 1423720_._3_._peg_._2182

10. CoA:apo-[acyl-carrier-protein] pantetheinephosphotransferase (rxn06023_c), EC 2.7.8.-, 2.7.8.7
   CoA + apo-ACP -> Adenosine 3-5-bisphosphate + ACP  (cytosol)

Genes: 1423720_._3_._peg_._195, 1423720_._3_._peg_._2078, 1423720_._3_._peg_._1683, 1423720_._3_._peg_._798, 1423720_._3_._peg_._2182